One subsystem of iJL197 (jclachance/iJL208), a genome-scale metabolic model of an organism or community that the file does not name: 4 reactions and 3 genes.

- H+ + Octadecanoyl-ACP (n-C18:0ACP) + Phosphate -> acyl carrier protein + Octadecanoyl-phosphate (n-C18:0) in the cytosol. Acyl-(acyl carrier protein):phosphate acyltransferase (C18:0), encoded by Mfl230.
- Glycerol 3-phosphate + Octadecanoyl-phosphate (n-C18:0) -> 1-octadecanoyl-sn-glycerol 3-phosphate + H+ + Phosphate in the cytosol. Acyl-phosphate:glycerol-3-phosphate acyltransferase (C18:0), encoded by Mfl337.
- 1-octadecanoyl-sn-glycerol 3-phosphate + Octadecanoyl-ACP (n-C18:0ACP) -> acyl carrier protein + 1,2-dioctadecanoyl-sn-glycerol 3-phosphate/Phosphatidic acid in the cytosol. 1-octadecanoyl-sn-glycerol 3-phosphate O-acyltransferase (n-C18:0) (EC 2.3.1.51), encoded by Mfl382.
- H2O + 1,2-dioctadecanoyl-sn-glycerol 3-phosphate/Phosphatidic acid <-> 1,2-Diacyl-sn-glycerol + Phosphate in the cytosol. Phosphatidate phosphatase, no gene assigned.

Genes: Mfl230, Mfl382, Mfl337

Subsystem: Glycerophospholipid Metabolism